bin1.mdl (vicru93/Community-scale-metabolic-modelling-in-AD), a genome-scale metabolic model of an organism or community that the file does not name: subsystems with one or two reactions
The model file names no subsystems; reactions are grouped by the subsystem or pathway that their identifiers have in BiGG, VMH, KEGG or MetaCyc, so a group may be only a fragment of its pathway.

- NADPH + H+ + Acetoacetyl-CoA => NADP + (S)-3-Hydroxybutyryl-CoA in the cytosol. (S)-3-Hydroxybutanoyl-CoA:NADP+ oxidoreductase (EC 1.1.1.157), encoded by Desemzia_incerta.CDS.567_mRNA and Desemzia_incerta.CDS.567.
Subsystem: Benzoate degradation

- H2O + gly-asp-L <=> Glycine + L-Aspartate in the cytosol. aminopeptidase (EC 3.4.13.18), encoded by (Desemzia_incerta.CDS.2050 and Desemzia_incerta.CDS.2050_mRNA) or (Desemzia_incerta.CDS.1139_mRNA and Desemzia_incerta.CDS.1139).
- H2O + gly-glu-L <=> L-Glutamate + Glycine in the cytosol. methionyl aminopeptidase, encoded by (Desemzia_incerta.CDS.2050 and Desemzia_incerta.CDS.2050_mRNA) or (Desemzia_incerta.CDS.1139_mRNA and Desemzia_incerta.CDS.1139).
Subsystem: Amino Acid Metabolism

- H2O + PPi => 2 Phosphate + H+ in the cytosol. diphosphate phosphohydrolase (EC 3.6.1.1), encoded by Desemzia_incerta.CDS.1110_mRNA and Desemzia_incerta.CDS.1110.
Subsystem: (aminomethyl)phosphonate degradation

- ATP + Acetate <=> ADP + Acetylphosphate in the cytosol. ATP:acetate phosphotransferase (EC 2.7.2.15, 2.7.2.1), encoded by Desemzia_incerta.CDS.473_mRNA and Desemzia_incerta.CDS.473.
- Phosphate + Acetyl-CoA <=> CoA + Acetylphosphate in the cytosol. acetyl-CoA:phosphate acetyltransferase (EC 2.3.1.8), encoded by Desemzia_incerta.CDS.1237 and Desemzia_incerta.CDS.1237_mRNA.
Subsystem: Taurine and hypotaurine metabolism

- H2O + Inositol 1-phosphate => Phosphate + L-Inositol in the cytosol. 1D-myo-Inositol 1-phosphate phosphohydrolase (EC 3.1.3.25), encoded by Desemzia_incerta.CDS.1298_mRNA and Desemzia_incerta.CDS.1298.
- H2O + Inositol 4-phosphate => Phosphate + L-Inositol in the cytosol. 1D-myo-Inositol 4-phosphate phosphohydrolase (EC 3.1.3.25), encoded by Desemzia_incerta.CDS.1298_mRNA and Desemzia_incerta.CDS.1298.
Subsystem: Inositol phosphate metabolism

- NAD + CoA + Acetaldehyde <=> NADH + Acetyl-CoA + H+ in the cytosol. acetaldehyde:NAD+ oxidoreductase (CoA-acetylating) (EC 1.2.1.10), encoded by (Desemzia_incerta.CDS.2179 and Desemzia_incerta.CDS.1168) or (Desemzia_incerta.CDS.2179 and Desemzia_incerta.CDS.1168).
- 2-Oxoglutarate + L-Phenylalanine <=> L-Glutamate + Phenylpyruvate in the cytosol. L-Phenylalanine:2-oxoglutarate aminotransferase (EC 2.6.1.1, 2.6.1.57, 2.6.1.5, 2.6.1.58, 2.6.1.9), encoded by Desemzia_incerta.CDS.500 and Desemzia_incerta.CDS.500_mRNA.
Subsystem: Phenylalanine metabolism

- H2O + ATP + Selenomethionine => Phosphate + PPi + H+ + Se-Adenosylselenomethionine in the cytosol. ATP:L-selenomethione S-adenosyltransferase (EC 2.5.1.6), encoded by Desemzia_incerta.CDS.1503 and Desemzia_incerta.CDS.1503_mRNA.
Subsystem: Selenoamino acid metabolism

- UDP-N-acetyl-D-mannosamine + Undecaprenyl diphospho N-acetyl-glucosamine <=> UDP + N-Acetyl-beta-D-mannosaminyl-1,4-N-acetyl-D- glucosaminyldiphosphoundecaprenol in the cytosol. UDP-N-acetyl-D-mannosamine:N-acetyl-beta-D-glucosaminyldiphosphoundecaprenol beta-1,4-N-acetylmannosaminyltransferase (EC 2.4.1.187), encoded by Desemzia_incerta.CDS.751 and Desemzia_incerta.CDS.751_mRNA.
Subsystem: poly(ribitol phosphate) wall teichoic acid biosynthesis I (B. subtilis)

- L-Glutamate + L-3-Cyanoalanine <=> H2O + gamma-Glutamyl-beta-cyanoalanine in the cytosol. (5-Glutamyl)-peptide:amino-acid 5-glutamyltransferase (EC 2.3.2.2), encoded by Desemzia_incerta.CDS.538 and Desemzia_incerta.CDS.539.
Subsystem: Cyanoamino acid metabolism

- Pyruvate + L-Aspartate4-semialdehyde => 2 H2O + H+ + Dihydrodipicolinate in the cytosol. L-Aspartate-4-semialdehyde hydro-lyase (adding pyruvate and cyclizing) (EC 4.2.1.52), encoded by Desemzia_incerta.CDS.676_mRNA and Desemzia_incerta.CDS.676.
Subsystem: L-lysine biosynthesis I

- Isopentenyldiphosphate + all-trans-Hexaprenyl diphosphate => PPi + H+ + all-trans-Heptaprenyl diphosphate in the cytosol. trans-hexaprenyltranstransferase (EC 2.5.1.-, 2.5.1.30), encoded by Desemzia_incerta.CDS.1901_mRNA and Desemzia_incerta.CDS.1406 and Desemzia_incerta.CDS.1406_mRNA and Desemzia_incerta.CDS.1403_mRNA and Desemzia_incerta.CDS.1901 and Desemzia_incerta.CDS.1403.
Subsystem: Teichoic acid biosynthesis

- ATP + Riboflavin <=> ADP + FMN + H+ in the cytosol. ATP:riboflavin 5'-phosphotransferase (EC 2.7.1.26), encoded by Desemzia_incerta.CDS.791.
- ATP + FMN => PPi + FAD in the cytosol. ATP:FMN adenylyltransferase (EC 2.7.7.2), encoded by Desemzia_incerta.CDS.791.
Subsystem: Riboflavin metabolism

- ATP + NH3 + Undecaprenyl-diphospho-N-acetylmuramoyl-(N-acetylglucosamine)-L-alanyl-D-glutamyl-L-lysyl-D-alanyl-D-alanine => ADP + Phosphate + H+ + Undecaprenyl-diphospho-N-acetylmuramoyl-(N-acetylglucosamine)-L-alanyl-D-glutaminyl-L-lysyl-D-alanyl-D-alanine in the cytosol. Undecaprenyl-diphospho-N-acetylmuramoyl-(N-acetylglucosamine)- (EC 6.3.1.2), encoded by Desemzia_incerta.CDS.991 and Desemzia_incerta.CDS.991_mRNA and Desemzia_incerta.CDS.989_mRNA and Desemzia_incerta.CDS.989.
Subsystem: Peptidoglycan Metabolism

- H2O + Acetyl-CoA + Acetoacetyl-CoA => CoA + H+ + HMG-CoA in the cytosol. acetyl-CoA:acetoacetyl-CoA C-acetyltransferase (thioester-hydrolysing, carboxymethyl-forming) (EC 2.3.3.10, 4.1.3.5), encoded by Desemzia_incerta.CDS.786_mRNA and Desemzia_incerta.CDS.786.
Subsystem: Synthesis and degradation of ketone bodies

- H+ + dATP + GMP <=> GDP + dADP in the cytosol. guanylate kinase (GMP:dATP), encoded by Desemzia_incerta.CDS.1379_mRNA and Desemzia_incerta.CDS.253_mRNA and Desemzia_incerta.CDS.1379 and Desemzia_incerta.CDS.253.
- S-Dihydroorotate + Menaquinone 8 => Orotate + Menaquinol 8 in the cytosol. dihydroorotic acid (menaquinone-8) (EC 1.3.3.1), no gene assigned.
Subsystem: Purine and Pyrimidine Biosynthesis

- NADPH + Acrylyl-CoA <=> NADP + Propionyl-CoA in the cytosol. propanoyl-CoA:NADP+ 2-oxidoreductase (EC 1.3.1.84, 1.3.1.-), encoded by Desemzia_incerta.CDS.1329 and Desemzia_incerta.CDS.1329_mRNA.
- FAD + Succinate + H+ => Fumarate + FADH2 in the cytosol. Succinate:(acceptor) oxidoreductase (EC 1.3.99.1), encoded by Desemzia_incerta.CDS.711 and Desemzia_incerta.CDS.711_mRNA.
Subsystem: Carbon fixation pathways in prokaryotes

- ATP + Lipoate => PPi + Lipoyl-AMP in the cytosol. ATP:lipoate adenylyltransferase (EC 2.7.7.63), encoded by Desemzia_incerta.CDS.1207 and Desemzia_incerta.CDS.206_mRNA and Desemzia_incerta.CDS.206 and Desemzia_incerta.CDS.1207_mRNA.
- ATP + (R)-Lipoic acid => PPi + Lipoyl-AMP in the cytosol. ATP:lipoate adenylyltransferase (EC 2.7.7.63), encoded by Desemzia_incerta.CDS.1207 and Desemzia_incerta.CDS.206_mRNA and Desemzia_incerta.CDS.206 and Desemzia_incerta.CDS.1207_mRNA.
Subsystem: Lipoic acid metabolism

- H2O + two linked disacharide pentapeptide and tetrapeptide murein units (uncrosslinked, middle of chain) <=> D-Alanine + two linked disacharide tetrapeptide murein units (uncrosslinked, middle of chain) in the cytosol. murein D,D-carboxypeptidase (murein5p4p) (periplasm) (EC 3.4.16.4), encoded by Desemzia_incerta.CDS.1367 and Desemzia_incerta.CDS.1354_mRNA and Desemzia_incerta.CDS.1367_mRNA and Desemzia_incerta.CDS.1354.
- H2O + two disacharide linked murein units, pentapeptide crosslinked tetrapeptide (A2pm->D-ala) (middle of chain) <=> D-Alanine + two disacharide linked murein units, tetrapeptide corsslinked tetrapeptide (A2pm->D-ala) (middle of chain) in the cytosol. murein D,D-carboxypeptidase (murein5px4p) (periplasm) (EC 3.4.16.4), encoded by Desemzia_incerta.CDS.1367 and Desemzia_incerta.CDS.1354_mRNA and Desemzia_incerta.CDS.1367_mRNA and Desemzia_incerta.CDS.1354.
Subsystem: Murein Biosynthesis

- O2 + H2O2 => 2 H+ + 2 O2- in the cytosol. Superoxide:superoxide oxidoreductase (EC 1.15.1.1), encoded by Desemzia_incerta.CDS.1463 and Desemzia_incerta.CDS.1463_mRNA.
Subsystem: superoxide radicals degradation

- Fumarate + Menaquinol 8 <=> Succinate + Menaquinone 8 in the cytosol. fumarate reductase (EC 1.3.99.1), encoded by Desemzia_incerta.CDS.711 and Desemzia_incerta.CDS.711_mRNA.
- Fumarate + 2-Demethylmenaquinol 8 <=> Succinate + 2-Demethylmenaquinone 8 in the cytosol. fumarate reductase (EC 1.3.99.1), encoded by Desemzia_incerta.CDS.711 and Desemzia_incerta.CDS.711_mRNA.
Subsystem: Citric Acid Cycle

- ATP + Phosphate <=> ADP + PPi in the cytosol. polyphosphate kinase (EC 2.7.4.1), encoded by Desemzia_incerta.CDS.1431_mRNA and Desemzia_incerta.CDS.1431.
- ATP + PPi + H+ <=> ADP + Triphosphate in the cytosol. polyphosphate kinase (EC 2.7.4.1), encoded by Desemzia_incerta.CDS.1431_mRNA and Desemzia_incerta.CDS.1431.
Subsystem: Respiration

- Isopentenyldiphosphate + Farnesyldiphosphate => PPi + H+ + trans,trans,cis-Geranylgeranyl diphosphate in the cytosol. Farnesyl diphosphate:Isopentenyl diphosphate farnesyl cistransferase (EC 2.5.1.-), encoded by Desemzia_incerta.CDS.804_mRNA and Desemzia_incerta.CDS.804.
Subsystem: rubber biosynthesis

- NADH + H+ + Crotonyl-CoA => NAD + Butyryl-CoA in the cytosol. Butanoyl-CoA:(acceptor) 2,3-oxidoreductase (EC 1.3.1.44, 1.3.8.1), encoded by Desemzia_incerta.CDS.2037.
- 2-Oxo-6-aminocaproate => H2O + H+ + delta1-Piperideine-2-carboxylate in the cytosol. 6-Amino-2-oxohexanoate cyclation, no gene assigned.
Subsystem: Lysine degradation

- H2O + Adenosine 3-5-bisphosphate => Phosphate + AMP in the cytosol. Adenosine 3',5'-bisphosphate 3'-phosphohydrolase (EC 3.1.3.7), encoded by Desemzia_incerta.CDS.1604 and Desemzia_incerta.CDS.1604_mRNA.
Subsystem: Cysteine Metabolism

- Phosphoenolpyruvate + Glycerone <=> Pyruvate + Glycerone-phosphate in the cytosol. Phosphoenolpyruvate:glycerone phosphotransferase (EC 2.7.1.121), encoded by Desemzia_incerta.CDS.143_mRNA and Desemzia_incerta.CDS.143 and Desemzia_incerta.CDS.1978 and Desemzia_incerta.CDS.1976 and Desemzia_incerta.CDS.1977.
Subsystem: glycerol degradation V

- ATP + CoA + hexadecenoate => PPi + AMP + Hexadecenoyl-CoA in the cytosol. fatty-acid--CoA ligase (hexadecenoate), peroxisomal, encoded by Desemzia_incerta.CDS.905 and Desemzia_incerta.CDS.905_mRNA.
- ATP + CoA + octadecenoate => PPi + AMP + Octadecenoyl-CoA in the cytosol. fatty-acid--CoA ligase (octadecenoate), encoded by Desemzia_incerta.CDS.905 and Desemzia_incerta.CDS.905_mRNA.
Subsystem: Fatty acid activation

- NADP + S-(Hydroxymethyl)glutathione <=> NADPH + H+ + S-Formylglutathione in the cytosol. S-(hydroxymethyl)glutathione:NADP+ oxidoreductase (EC 1.1.1.284), encoded by Desemzia_incerta.CDS.1266 and Desemzia_incerta.CDS.1266_mRNA.
Subsystem: formaldehyde oxidation II (glutathione-dependent)

- NAD + 6-Phospho-D-gluconate => NADH + CO2 + D-Ribulose5-phosphate in the cytosol. rxn11040 (EC 1.1.1.343, 1.1.1.44), encoded by Desemzia_incerta.CDS.559 and Desemzia_incerta.CDS.559_mRNA and Desemzia_incerta.CDS.411 and Desemzia_incerta.CDS.411_mRNA.
Subsystem: heterolactic fermentation

- H+ + Fumarate + Acetoacetate <=> H2O + Fumarylacetoacetate in the cytosol. 4-fumarylacetoacetate fumarylhydrolase (EC 3.7.1.2), encoded by Desemzia_incerta.CDS.1624 and Desemzia_incerta.CDS.1624_mRNA.
Subsystem: Tyrosine metabolism

- ATP + CoA + Acetoacetate => PPi + AMP + H+ + Acetoacetyl-CoA in the cytosol. Acetoacetate:CoA ligase (AMP-forming) (EC 6.2.1.16), encoded by Desemzia_incerta.CDS.905 and Desemzia_incerta.CDS.905_mRNA.
Subsystem: Butanoate metabolism

- H2O + L-Methionine + trdox <=> trdrd + L-Methionine (R)-S-oxide in the cytosol. L-methionine:thioredoxin-disulfide S-oxidoreductase [L-methionine (R)-S-oxide-forming] (EC 1.8.4.14), encoded by Desemzia_incerta.CDS.188_mRNA and Desemzia_incerta.CDS.188.
Subsystem: Methionine Metabolism

- NADH + H+ + Ubiquinone-8 => NAD + Ubiquinol-8 in the cytosol. dihydronicotinamide adenine dinucleotide-coenzyme Q reductase (EC 1.6.5.2, 1.6.5.3, 1.6.5.9), encoded by (Desemzia_incerta.CDS.530 and Desemzia_incerta.CDS.227 and Desemzia_incerta.CDS.226 and Desemzia_incerta.CDS.530_mRNA) or (Desemzia_incerta.CDS.1900 and Desemzia_incerta.CDS.1900_mRNA).
- Succinate + Ubiquinone-8 => Fumarate + Ubiquinol-8 in the cytosol. fumarate reductase complex (i.e. FRD, involved in anaerobic respiration, repressed in aerobic respiration) (EC 1.3.5.1, 1.3.99.1), encoded by Desemzia_incerta.CDS.711 and Desemzia_incerta.CDS.711_mRNA.
Subsystem: aerobic respiration I (cytochrome c)

- Isopentenyldiphosphate + Geranylgeranyl diphosphate => PPi + H+ + pendp in the cytosol. geranylgeranyl-diphosphate:isopentenyl-diphosphate transtransferase (EC 2.5.1.81), encoded by (Desemzia_incerta.CDS.1403 and Desemzia_incerta.CDS.1901_mRNA and Desemzia_incerta.CDS.1403_mRNA and Desemzia_incerta.CDS.1901) or (Desemzia_incerta.CDS.1406 and Desemzia_incerta.CDS.1406_mRNA).
Subsystem: ophiobolin F biosynthesis

- 3-phosphoadenylylsulfate + trdrd => Adenosine 3-5-bisphosphate + H+ + Sulfite + trdox in the cytosol. adenosine 3',5'-bisphosphate,sulfite:oxidized-thioredoxin oxidoreductase (3'-phosphoadenosine-5'-phosphosulfate -forming) (EC 1.8.4.8), encoded by Desemzia_incerta.CDS.745 and Desemzia_incerta.CDS.1713.
Subsystem: Sulfur metabolism

- UDP-N-acetylglucosamine + Undecaprenylphosphate <=> UMP + Undecaprenyl diphospho N-acetyl-glucosamine in the cytosol. UDP-N-acetyl-D-glucosamine:undecaprenyl-phosphate N-acetyl-D-glucosamine phosphotransferase (EC 2.7.8.33), encoded by Desemzia_incerta.CDS.1245_mRNA and Desemzia_incerta.CDS.1245.
Subsystem: enterobacterial common antigen biosynthesis

- NADP + Hg <=> NADPH + H+ + Hg2+ in the cytosol. Hg:NADP+ oxidoreductase (EC 1.16.1.1), encoded by Desemzia_incerta.CDS.1085_mRNA and Desemzia_incerta.CDS.1085.
Subsystem: phenylmercury acetate degradation

- ATP + CoA + ocdca => PPi + AMP + H+ + strcoa in the cytosol. acyl-coenzyme A ligase (EC 6.2.1.3), encoded by Desemzia_incerta.CDS.905 and Desemzia_incerta.CDS.905_mRNA.
- ATP + CoA + Myristic acid => PPi + AMP + H+ + Myristoyl-CoA in the cytosol. acyl-coenzyme A ligase (EC 6.2.1.3), encoded by Desemzia_incerta.CDS.905 and Desemzia_incerta.CDS.905_mRNA.
Subsystem: long-chain fatty acid activation

- AMP + Triphosphate <=> ADP + PPi in the cytosol. adenylate kinase (Inorganic triphosphate), encoded by Desemzia_incerta.CDS.13_mRNA and Desemzia_incerta.CDS.13.
Subsystem: Nucleotide Metabolism

- NADH + 2 H+ + beta-Alanine <=> H2O + NAD + 3-Aminopropanal in the cytosol. 3-aminopropanal:NAD+ oxidoreductase (EC 1.2.1.19, 1.2.1.5, 1.2.1.3, 1.2.1.-), encoded by Desemzia_incerta.CDS.812_mRNA and Desemzia_incerta.CDS.812.
Subsystem: beta-Alanine metabolism

- UDP-N-acetylglucosamine + H+ + HMA => UDP-3-O-(beta-hydroxymyristoyl)-N-acetylglucosamine + ACP in the cytosol. (R)-3-Hydroxytetradecanoly-[acyl-carrier-protein]:UDP-N-acetyl-glucosamine 3-O-(3-hydroxytetradecanoyl)transferase (EC 2.3.1.129), encoded by Desemzia_incerta.CDS.964 and Desemzia_incerta.CDS.269 and Desemzia_incerta.CDS.964_mRNA and Desemzia_incerta.CDS.269_mRNA.
Subsystem: Lipopolysaccharide biosynthesis

- ATP + Decanoate + ACP => PPi + AMP + H+ + Decanoyl-ACP in the cytosol. acyl-[acyl-carrier-protein] synthetase  (n-C10:0) (EC 6.2.1.20), encoded by Desemzia_incerta.CDS.964 and Desemzia_incerta.CDS.269 and Desemzia_incerta.CDS.964_mRNA and Desemzia_incerta.CDS.269_mRNA.
Subsystem: 9-decynoate biosynthesis

- ATP + Sedoheptulose7-phosphate => ADP + H+ + Sedoheptulose 1,7-bisphosphate in the cytosol. ATP:Sedoheptulose 7-phosphate 1-phosphotransferase (EC 2.7.1.11), encoded by Desemzia_incerta.CDS.326 and Desemzia_incerta.CDS.326_mRNA.
Subsystem: sedoheptulose bisphosphate bypass

- NADP + D-glucose-6-phosphate => NADPH + H+ + 6-phospho-D-glucono-1-5-lactone in the cytosol. D-glucose-6-phosphate:NADP+ 1-oxidoreductase (EC 1.1.1.363, 1.1.1.49), encoded by Desemzia_incerta.CDS.1961_mRNA and Desemzia_incerta.CDS.1961.
Subsystem: pentose phosphate pathway (oxidative branch) I

- NAD + CoA + Pyruvate <=> NADH + CO2 + Acetyl-CoA in the cytosol. pyruvate:NAD+ 2-oxidoreductase (CoA-acetylating) (EC 1.2.1.-, 1.8.1.4, 1.2.4.1, 2.3.1.12), encoded by Desemzia_incerta.CDS.1065_mRNA and Desemzia_incerta.CDS.1064_mRNA and Desemzia_incerta.CDS.1065 and Desemzia_incerta.CDS.1064 and Desemzia_incerta.CDS.1296 and Desemzia_incerta.CDS.1296_mRNA and Desemzia_incerta.CDS.839_mRNA and Desemzia_incerta.CDS.1066_mRNA and Desemzia_incerta.CDS.1063_mRNA and Desemzia_incerta.CDS.1063 and Desemzia_incerta.CDS.839 and Desemzia_incerta.CDS.1066.
Subsystem: pyruvate fermentation to acetate and lactate I

- Phosphoenolpyruvate [cytosol] + Sorbitol [extracellular space] => Pyruvate [cytosol] + D-mannitol-1-phosphate [cytosol]. D-sorbitol transport via PEP:Pyr PTS (periplasm), encoded by Desemzia_incerta.CDS.426_mRNA and Desemzia_incerta.CDS.426.
Subsystem: PEP-dependent transporter

- ADP [cytosol] + Phosphate [cytosol] + 4 H+ [extracellular space] <=> H2O [cytosol] + ATP [cytosol] + 3 H+ [cytosol]. F(1)-ATPase (EC 3.6.3.14, 7.1.2.2), encoded by Desemzia_incerta.CDS.441 and Desemzia_incerta.CDS.444 and Desemzia_incerta.CDS.447 and Desemzia_incerta.CDS.442 and Desemzia_incerta.CDS.446_mRNA and Desemzia_incerta.CDS.447_mRNA and Desemzia_incerta.CDS.446 and Desemzia_incerta.CDS.441_mRNA and Desemzia_incerta.CDS.448 and Desemzia_incerta.CDS.445 and Desemzia_incerta.CDS.443_mRNA and Desemzia_incerta.CDS.444_mRNA and Desemzia_incerta.CDS.442_mRNA and Desemzia_incerta.CDS.445_mRNA and Desemzia_incerta.CDS.443 and Desemzia_incerta.CDS.448_mRNA.
Subsystem: ATP biosynthesis

- 2 H+ + 4-Amino-2-methyl-5-diphosphomethylpyrimidine + (2R,5Z)-4-methyl-5-[2-(phosphonatooxy)ethylidene]-2,5-dihydro-1,3-thiazole-2-carboxylate => CO2 + PPi + Thiamine phosphate in the cytosol. thiamin phosphate synthase (EC 2.5.1.3), encoded by Desemzia_incerta.CDS.2010 and Desemzia_incerta.CDS.2010_mRNA.
Subsystem: thiamine diphosphate biosynthesis I (E. coli)

- L-Arginine [extracellular space] + Ornithine [cytosol] <=> L-Arginine [cytosol] + Ornithine [extracellular space]. arginine/ornithine antiporter (periplasm), encoded by Desemzia_incerta.CDS.2018_mRNA and Desemzia_incerta.CDS.1872_mRNA and Desemzia_incerta.CDS.1872 and Desemzia_incerta.CDS.2018.
Subsystem: ARG transport

- FADH2 + (4E,6E,8E,10E,12E,14E,16E,18E,20E)-2,6,10,15,19,23-hexamethyltetracosa-2,4,6,8,10,12,14,16,18,20,22-undecaene => FAD + 4,4'-Diaponeurosporene in the cytosol. 4,4'-diapophytoene:FAD oxidoreductase (EC 1.3.8.2), encoded by Desemzia_incerta.CDS.809.
Subsystem: Carotenoid biosynthesis

- UDP-2-acetamido-2,6-dideoxy-beta-L-talose <=> UDP-2-acetamido-2,6-dideoxy-L-galactose(2-) in the cytosol. UDP-2-acetamido-2,6-dideoxy-beta-L-talose 2-epimerase (EC 5.1.3.28), encoded by Desemzia_incerta.CDS.1578 and Desemzia_incerta.CDS.1578_mRNA and Desemzia_incerta.CDS.1960_mRNA and Desemzia_incerta.CDS.1960.
Subsystem: UDP-N-acetyl-beta-L-fucosamine biosynthesis

- Co2+ [cytosol] <=> Co2+ [extracellular space]. cobalt (Co+2) transport via diffusion (extracellular to periplasm), encoded by Desemzia_incerta.CDS.410 and Desemzia_incerta.CDS.410_mRNA.
Subsystem: Transport, Outer Membrane Porin

- H2O + NAD + Glyceraldehyde3-phosphate => NADH + 2 H+ + 3-Phosphoglycerate in the cytosol. RXN-3443 (EC 1.2.1.3), encoded by Desemzia_incerta.CDS.812_mRNA and Desemzia_incerta.CDS.812.
Subsystem: Entner-Doudoroff pathway III (semi-phosphorylative)

- NADP + Red-Thioredoxin <=> NADPH + H+ + Ox-Thioredoxin in the cytosol. NADPH-thioredoxin reductase (EC 1.8.1.9), encoded by Desemzia_incerta.CDS.834 and Desemzia_incerta.CDS.1217_mRNA and Desemzia_incerta.CDS.1217 and Desemzia_incerta.CDS.834_mRNA.
Subsystem: thioredoxin pathway

- C15812 + Adenylated-ThiS-Proteins + 2 Reducedferredoxin => AMP + Sulfur-Carrier-Proteins-ThiI + C-terminal Gly-NH-CH(2)-C(O)SH residue + 2 Oxidizedferredoxin in the cytosol. [c0], encoded by Desemzia_incerta.CDS.191_mRNA and Desemzia_incerta.CDS.191.
Subsystem: thiazole biosynthesis I (facultative anaerobic bacteria)

- Phosphate + Maltotetraose <=> Glucose-1-phosphate + Amylotriose in the cytosol. maltodextrin phosphorylase (EC 2.4.1.1), encoded by Desemzia_incerta.CDS.92_mRNA and Desemzia_incerta.CDS.92.
Subsystem: glycogen degradation I

- L-Cysteine + Sulfur-Carrier-Proteins-ThiI => L-Alanine + C15812 in the cytosol. cysteine:[ThiI sulfur-carrier protein]-L-cysteine sulfurtransferase desulfurase, encoded by Desemzia_incerta.CDS.479 and Desemzia_incerta.CDS.479_mRNA and Desemzia_incerta.CDS.928.
Subsystem: thiazole component of thiamine diphosphate biosynthesis I

- 2 H+ + Carbamate => CO2 + NH3 in the cytosol. carbamate hydro-lyase (EC 4.2.1.104, 3.5.1.110), no gene assigned.
- H2O + CO2 => H+ + H2CO3 in the cytosol. carbonate hydro-lyase (carbon-dioxide-forming) (EC 4.2.1.1), no gene assigned.
Subsystem: Nitrogen metabolism

- 2-Amino-3-carboxymuconate semialdehyde => H2O + Quinolinate in the cytosol. rxn02989, no gene assigned.
Subsystem: Tryptophan metabolism

- H+ + L-2-Amino-acetoacetate => CO2 + Aminoacetone in the cytosol. L-2-amino-3-oxobutanoate decarboxylation (spontaneous), no gene assigned.
Subsystem: aminopropanol phosphate biosynthesis II

- H2O2 + 2-Oxo-6-aminocaproate => H2O + CO2 + 5-Aminopentanoate in the cytosol. RXN-8243, no gene assigned.
Subsystem: L-lysine degradation VII

- Juvenile hormone III + S-Adenosyl-homocysteine => Juvenile hormone III acid + S-Adenosyl-L-methionine in the cytosol. rxn11537 (EC 2.1.1.-), no gene assigned.
- H+ + Methanol + Juvenile hormone III acid => H2O + Juvenile hormone III in the cytosol. juvenile hormone III acylhydrolase (EC 3.1.1.59), no gene assigned.
Subsystem: Insect hormone biosynthesis

- NADH + 2 fe3 => NAD + H+ + 2 Fe2+ in the cytosol. Fe2+:NAD+ oxidoreductase (EC 1.16.1.7), no gene assigned.
Subsystem: iron reduction and absorption

- NAD + 2-Isopropylmalate => NADH + CO2 + 4MOP in the cytosol. 3-isopropylmalate dehydrogenase, no gene assigned.
Subsystem: Valine, leucine, and isoleucine metabolism

- Glycerol-3-phosphate + strcoa => CoA + 1-octadecanoyl-sn-glycerol 3-phosphate in the cytosol. acyl-CoA:sn-glycerol-3-phosphate 1-O-acyltransferase (EC 2.3.1.15), no gene assigned.
Subsystem: superpathway of phospholipid biosynthesis I (bacteria)

- H+ [cytosol] + Nicotinamide ribonucleotide [cytosol] => H+ [extracellular space] + Nicotinamide ribonucleotide [extracellular space]. Transport of nicotinamide mononucleotide, extracellular, no gene assigned.
Subsystem: Transport, Peroxisomal